Arginine and proline metabolism in Escherichia coli 2730350
Subsystem of AGORA2 Escherichia coli 2730350, a genome-scale metabolic model of Escherichia coli 2730350, version 2.01. It holds 44 reactions and 66 genes.

reaction | equation | compartment | EC | gene rule | PMID
1-Pyrroline-4-hydroxy-2-carboxylate aminohydrolase (decyclizing) | 1-Pyrroline-4-hydroxy-2-carboxylate + H2O + H+ ⇌ 2,5-Dioxopentanoate + Ammonium | cytosol | 3.5.4.22 | EC2730350_RS01925 | -
5-deoxyadenosine nuclosidase | 5-Deoxyadenosine + H2O → 5-deoxyribose + Adenine | cytosol | - | - | -
Trans-aconitate methyltransferase | trans-Aconitate + S-Adenosyl-L-methionine → E-3-carboxy-2-pentenedioate 6-methyl ester + S-Adenosyl-L-homocysteine | cytosol | 2.1.1.144 | EC2730350_RS07775 or WP_001286581.1 | -
S-Adenosyl-L-methionine:[myelin-basic-protein]-arginine N-omega methyltransferase | S-Adenosyl-L-methionine + [Myeline basic protein] L-arginine ⇌ S-Adenosyl-L-homocysteine + H+ + [Myeline basic protein] N(omega)-methyl-L-arginine | cytosol | - | WP_000096053.1 | -
acetylornithine transaminase | N(2)-acetyl-L-ornithine + 2-Oxoglutarate ⇌ 2-acetamido-5-oxopentanoate + L-glutamate | cytosol | 2.6.1.11 | 1116005.3.3995_7.peg | -
glutamate 5-kinase | ATP + L-glutamate → ADP + L-Glutamate 5-phosphate | cytosol | 2.7.2.11 | 1116005.3.231.peg | -
Glutamate-5-semialdehyde dehydrogenase, reversible | L-Glutamate 5-phosphate + H+ + NADPH ⇌ L-Glutamate 5-semialdehyde + NADP+ + phosphate | cytosol | 1.2.1.41 | 1116005.3.232.peg | -
ornithine transacetylase | N(2)-acetyl-L-ornithine + L-glutamate ⇌ N-acetyl-L-glutamate(2-) + Ornithine | cytosol | 2.3.1.35 | 1116005.3.3994_17.peg | -
acetylglutamate kinase | N-acetyl-L-glutamate(2-) + ATP → N-acetyl-L-gamma-glutamyl phosphate(3-) + ADP | cytosol | 2.7.2.8 | (WP_001295507.1 or EC2730350_RS20530) or (WP_001295507.1 or EC2730350_RS20530) | -
L-Arginine:glycine amidinotransferase | 4-Aminobutanoate + L-arginine ⇌ 4-Guanidinobutanoate + Ornithine | cytosol | - | EC2730350_RS04205 or EC2730350_RS23185 or EC2730350_RS12450 or EC2730350_RS20470 | -
4-Guanidinobutanoate amidinohydrolase | 4-Guanidinobutanoate + H2O ⇌ 4-Aminobutanoate + Urea | cytosol | - | WP_001299008.1 or EC2730350_RS01525 | -
Adenosylmethionine Decarboxylase | S-Adenosyl-L-methionine + H+ → S-Adenosylmethioninamine + CO2 | cytosol | 4.1.1.50 | EC2730350_RS00535 | -
allophanate hydrolase | Allophanate + H2O + 3 H+ → 2 CO2 + 2 Ammonium | cytosol | 3.5.1.54 | EC2730350_RS03425 and EC2730350_RS03420 | -
amidase | 4-Guanidinobutanamide + H2O → 4-Guanidinobutanoate + Ammonium | cytosol | 3.5.1.4 | EC2730350_RS01060 | -
amidase | H2O + 2-Phenylacetamide → Ammonium + phenylacetate | cytosol | 3.5.1.4 | EC2730350_RS01060 | -
amidase | Acetamide + H2O → Acetate + Ammonium | cytosol | 3.5.1.4 | EC2730350_RS01060 | -
amidase | Acrylamide + H2O → acrylate + Ammonium | cytosol | 3.5.1.4 | EC2730350_RS01060 | -
arginine decarboxylase | L-arginine + H+ → agmatinium(2+) + CO2 | cytosol | 4.1.1.19 | EC2730350_RS21375 or EC2730350_RS14970 or (WP_000671170.1 or EC2730350_RS22660 or WP_001701788.1 or WP_001295380.1) | -
agmatinase | agmatinium(2+) + H2O → Putrescine + Urea | cytosol | 3.5.3.11 | EC2730350_RS14945 or WP_000105566.1 | -
Spermidine:putrescine 4-aminobutyltransferase | Putrescine + Spermidine ⇌ trimethylenediaminium + Homospermidine | cytosol | - | WP_001392932.1 or EC2730350_RS20425 | -
Putrescine:putrescine 4-aminobutyltransferase (ammonia-forming) | 2 Putrescine ⇌ Homospermidine + Ammonium | cytosol | - | WP_001392932.1 or EC2730350_RS20425 | -
Putrescine Transaminase | 2-Oxoglutarate + Putrescine → 4-Aminobutanal + L-glutamate | cytosol | 2.6.1.29 | EC2730350_RS15835 or WP_001297164.1 | -
Arginine racemase | L-arginine ⇌ D-arginine | cytosol | - | EC2730350_RS11915 or EC2730350_RS19810 | -
Arginine succinyltransferase | L-arginine + Succinyl-CoA → CoA + H+ + N2-Succinyl-L-arginine | cytosol | 2.3.1.109 | WP_000989414.1 or EC2730350_RS08815 | -
Succinylarginine dihydrolase | 2 H2O + 2 H+ + N2-Succinyl-L-arginine → CO2 + 2 Ammonium + N2-Succinyl-L-ornithine | cytosol | 2.6.1.69 | EC2730350_RS08805 or WP_000995005.1 | -
Succinylornithine transaminase | 2-Oxoglutarate + N2-Succinyl-L-ornithine → L-glutamate + N2-Succinyl-L-glutamate 5-semialdehyde | cytosol | 2.6.1.81 | EC2730350_RS08820 | -
Succinylglutamic semialdehyde dehydrogenase | H2O + NAD+ + N2-Succinyl-L-glutamate 5-semialdehyde → 2 H+ + NADH + N2-Succinyl-L-glutamate | cytosol | 1.2.1.71 | EC2730350_RS08810 | -
Succinylglutamate desuccinylase | H2O + N2-Succinyl-L-glutamate → L-glutamate + Succinate | cytosol | 3.5.1.96 | (EC2730350_RS08800 or WP_000368506.1) or (WP_000368506.1 or EC2730350_RS08800) | -
Carbamate kinase | ATP + CO2 + Ammonium → ADP + Carbamoyl phosphate + 2 H+ | cytosol | - | EC2730350_RS02445 or WP_000855355.1 or EC2730350_RS01460 or WP_000661649.1 | -
N-acetylornithine carbamoyltransferase | N(2)-acetyl-L-ornithine + Carbamoyl phosphate → N-Acetyl-L-citrulline + phosphate | cytosol | 2.1.3.9 | WP_001392445.1 or EC2730350_RS12455 or WP_000098614.1 or EC2730350_RS14935 | -
Creatinine iminohydrolase | creatinine + H2O + H+ ⇌ N-Methylhydantoin + Ammonium | cytosol | - | EC2730350_RS06705 or WP_001176295.1 | -
L-Erythro-4-Hydroxyglutamate:2-Oxoglutarate Aminotransferase | 2-Oxoglutarate + erythro-4-hydroxy-L-glutamate(1-) → 4-hydroxy-2-oxoglutarate(2-) + L-glutamate | cytosol | 2.6.1.1 | WP_000462687.1 or EC2730350_RS04810 | -
2-dehydro-3-deoxy-phosphogluconate aldolase | 4-hydroxy-2-oxoglutarate(2-) ⇌ glyoxylate + Pyruvate | cytosol | 4.1.2.14 | (EC2730350_RS09470 and EC2730350_RS09470) or EC2730350_RS09470 | -
gamma-glutamyl-gamma aminobutyric acid dehydrogenase | gamma-glutamyl-gamma-butyraldehyde + H2O + NADP+ ⇌ gamma-glutamyl-gamma aminobutyric acid + 2 H+ + NADPH | cytosol | 1.2.1.- | EC2730350_RS06840 or (WP_000799956.1 or WP_001289163.1 or EC2730350_RS17635) | -
Gamma-glutamyl-gamma aminobutyric acid dehydrogenase, NAD | gamma-glutamyl-gamma-butyraldehyde + H2O + NAD+ ⇌ gamma-glutamyl-gamma aminobutyric acid + 2 H+ + NADH | cytosol | 1.2.1.- | EC2730350_RS06840 or (WP_000799956.1 or WP_001289163.1 or EC2730350_RS17635) | -
methylthioadenosine nucleosidase | 5-Methylthioadenosine + H2O → 5-Methylthio-D-ribose + Adenine | cytosol | 3.2.2.16 | EC2730350_RS00735 and EC2730350_RS00735 | -
L-ProlineNADP+ 5-oxidoreductase | NADP+ + L-proline ⇌ 1-Pyrroline-5-carboxylate + 2 H+ + NADPH | cytosol | 1.5.1.2 | WP_001391111.1 or EC2730350_RS01785 | -
L-ProlineNAD+ 5-Oxidoreductase | NAD+ + L-proline → 1-Pyrroline-5-carboxylate + 2 H+ + NADH | cytosol | 1.5.1.2, 1.5.99.8 | WP_001391111.1 or EC2730350_RS01785 | -
Proline Dehydrogenase | FAD + L-proline → 1-Pyrroline-5-carboxylate + FADH2 + H+ | cytosol | 1.5.-.-, 1.5.99.8 | EC2730350_RS05270 | -
Proline dehydrogenase (trans-4-Hydroxy-L-proline) | trans-4-hydroxy-L-proline + FAD ⇌ L-1-Pyrroline-3-hydroxy-5-carboxylate + FADH2 + H+ | cytosol | 1.5.99.8 | EC2730350_RS05270 | -
Glutathionylspermidine amidase | Glutathionylspermidine + H2O → Reduced glutathione + Spermidine | cytosol | 3.5.1.78 | EC2730350_RS15395 | -
Glutathionylspermidine synthetase | ATP + Reduced glutathione + Spermidine → ADP + Glutathionylspermidine + H+ + phosphate | cytosol | 6.3.1.8 | EC2730350_RS15395 | -
Spermidine acetyltransferase | Acetyl-CoA + Spermidine → N(1)-acetylspermidinium(2+) + CoA + H+ | cytosol | 2.3.1.57 | WP_001138581.1 or EC2730350_RS07965 | -
Spermidine acetyltransferase (N8) | Acetyl-CoA + Spermidine → CoA + H+ + N(8)-acetylspermidinium(2+) | cytosol | 2.3.1.57, 2.6.1.29 | WP_001138581.1 or EC2730350_RS07965 | -